One subsystem of SRR9222033.asm1 (Gibbons-Lab/2021_microbiome_course_data), a genome-scale metabolic model of an organism or community that the file does not name: 3 reactions and 4 genes.
The model file names no subsystems; reactions are grouped by the subsystem or pathway that their identifiers have in BiGG, VMH, KEGG or MetaCyc, so a group may be only a fragment of its pathway.

1. Menaquinol oxidase  71 protons
   2 H+ [cytosol] + Menaquinol 7 [cytosol] + 0.5 O2 [cytosol] → H2O [cytosol] + 2 H+ [extracellular space] + Menaquinone 7 [cytosol]
   Genes: k141_43_25 and k141_96_3

2. FMN reductase  NADPH dependent
   FMN C17H19N4O9P + H+ + NADPH → Flavin mononucleotide reduced C17H21N4O9P + NADP+  (cytosol)

3. Nitrate reductase
   2 H+ [cytosol] + Menaquinol 7 [cytosol] + Nitrate [cytosol] → H2O [cytosol] + 2 H+ [extracellular space] + Menaquinone 7 [cytosol] + Nitrite [cytosol]
   Genes: k141_169_66 or (k141_169_66 and k141_81_8)

Subsystem: Membrane bioenergetics